One subsystem of Lactobacillus taiwanensis strain 107q (Tjmoutinho/Lactobacillus), a genome-scale metabolic model of Lactobacillus taiwanensis: 6 reactions and 2 genes.
The model file names no subsystems; reactions are grouped by the subsystem or pathway that their identifiers have in BiGG, VMH, KEGG or MetaCyc, so a group may be only a fragment of its pathway.

- H2O + Taurochenodeoxycholate ⇌ Taurine + Chenodiol in the cytosol. chenodeoxycholoyltaurine amidohydrolase (EC 3.5.1.24, 3.5.1.74), encoded by 508451_._22_._peg_._28.
- H2O + Taurocholate ⇌ Taurine + Cholate in the cytosol. Taurocholate amidohydrolase (EC 3.5.1.24), encoded by 508451_._22_._peg_._28.
- H2O + Glycocholate ⇌ Glycine + Cholate in the cytosol. Glycocholate amidohydrolase (EC 3.5.1.24), encoded by 508451_._22_._peg_._28.
- H2O + Glycochenodeoxycholate ⇌ Glycine + Chenodiol in the cytosol. Glycochenodeoxycholate amidohydrolase (EC 3.5.1.24), encoded by 508451_._22_._peg_._28.
- Propionyl-CoA + Choloyl-CoA ⇌ CoA + 3alpha,7alpha,12alpha-Trihydroxy-5beta-24-oxocholestanoyl-CoA in the cytosol. 3alpha,7alpha,12alpha-trihydroxy-5beta-cholanoyl-CoA:propanoyl-CoA C-acyltransferase (EC 2.3.1.176), encoded by 508451_._22_._peg_._756.
- Propionyl-CoA + Chenodeoxycholoyl-CoA ⇌ CoA + 3alpha,7alpha-Dihydroxy-5beta-24-oxocholestanoyl-CoA in the cytosol. Propanoyl-CoA:acetyl-CoA C-acyltransferase (EC 2.3.1.176), encoded by 508451_._22_._peg_._756.

Genes: 508451_._22_._peg_._28, 508451_._22_._peg_._756

Subsystem: Primary bile acid biosynthesis